# beta-Alanine metabolism - Bacillus sp. Man122
KEGG pathway bacm00410
Organism: Bacillus sp. Man122 (Prokaryotes > Bacteria > Bacilli > Bacillus)
Projected from a reference pathway through KEGG orthologs, so not all of it need apply to this organism.
Only part of this genome's gene assignments is listed here.
Class: Metabolism > Metabolism of other amino acids

[Reactions]
  Propanoyl-CoA <=> Propenoyl-CoA. Electron-transferring flavoprotein + Propanoyl-CoA <=> Reduced electron-transferring flavoprotein + Propenoyl-CoA (R04432, EC 1.3.8.1). Catalysed by butyryl-CoA dehydrogenase: acdA (MAK48_19200).
  3-Oxopropanoate => Acetyl-CoA. 3-Oxopropanoate + CoA + NAD+ <=> Acetyl-CoA + CO2 + NADH + H+ (R00705, EC 1.2.1.18, 1.2.1.27). Catalysed by malonate-semialdehyde dehydrogenase (acetylating) / methylmalonate-semialdehyde dehydrogenase: iolA (MAK48_20515).
  3-Oxopropanoate => Acetyl-CoA. 3-Oxopropanoate + CoA + NADP+ <=> Acetyl-CoA + CO2 + NADPH + H+ (R00706, EC 1.2.1.18). Catalysed by malonate-semialdehyde dehydrogenase (acetylating) / methylmalonate-semialdehyde dehydrogenase: iolA.
  beta-Alanine => Pantothenate. ATP + (R)-Pantoate + beta-Alanine <=> AMP + Diphosphate + Pantothenate (R02473, EC 6.3.2.1). Catalysed by pantoate--beta-alanine ligase: panC (MAK48_11375).
  L-Aspartate => beta-Alanine. L-Aspartate <=> beta-Alanine + CO2 (R00489, EC 4.1.1.11). Catalysed by aspartate 1-decarboxylase: panD (MAK48_11370).
